Nucleotide interconversion in Streptococcus intermedius F0413
Subsystem of AGORA2 Streptococcus intermedius F0413, a genome-scale metabolic model of Streptococcus intermedius F0413, version 2.01. It holds 59 reactions and 40 genes.

1. Adenylate Kinase, EC 2.7.4.3
   AMP + ATP <=> 2 ADP  (cytosol)
   Genes: 883167.4.1739_17.peg

2. Adentylate Kinase (GTP), EC 2.7.4.10, 2.7.4.4
   AMP + GTP <=> ADP + GDP  (cytosol)
   Genes: 883167.4.1739_17.peg

3. Adenylate Cyclase, EC 4.6.1.1
   ATP => 3,5-cyclic AMP(1-) + Diphosphate  (cytosol)
   Genes: (WP_003072297.1 or HMPREF9177_RS01275) or (WP_003072297.1 or HMPREF9177_RS01275)

4. Adenosine Kinase, EC 2.7.1.20, 2.7.1.74
   Adenosine + ATP => ADP + AMP + proton  (cytosol)
   Genes: HMPREF9177_RS01995 or WP_003072586.1

5. ADPribose Diphosphatase, EC 3.6.1.13
   ADPribose + Water => AMP + 2 proton + alpha-D-Ribose 5-phosphate  (cytosol)
   Genes: WP_003073410.1 or HMPREF9177_RS04265

6. 3, 5-Bisphosphate Nucleotidase, EC 3.1.3.7, 3.1.3.97
   Water + adenosine 3,5-bismonophosphate(4-) => AMP + hydrogenphosphate  (cytosol)

7. ATPcytidine 5-Phosphotransferase, EC 2.7.1.213, 2.7.1.48
   ATP + Cytidine => ADP + CMP + proton  (cytosol)
   Genes: HMPREF9177_RS01565 or WP_003072404.1

8. cytidine kinase (GTP), EC 2.7.1.213, 2.7.1.48
   Cytidine + GTP => CMP + GDP + proton  (cytosol)
   Genes: HMPREF9177_RS01565 or WP_003072404.1

9. Cytidylate Kinase (CMP), EC 2.7.4.14, 2.7.4.25
   ATP + CMP <=> ADP + CDP  (cytosol)
   Genes: HMPREF9177_RS01525 or cmk

10. adenylate kinase (CTP)
   AMP + CTP <=> ADP + CDP  (cytosol)
   Genes: 883167.4.1739_17.peg

11. Nucleoside-Diphosphate Kinase (ATP:CDP), EC 2.7.4.6
   ATP + CDP <=> ADP + CTP  (cytosol)
   Genes: HMPREF9177_RS02835 or ndk

12. ribonucleoside-triphosphate reductase (CTP), EC 1.17.4.2
   CTP + Reduced thioredoxin => dCTP + Water + Oxidized thioredoxin  (cytosol)
   Genes: HMPREF9177_RS08950

13. adenylate kinase (dCTP)
   AMP + dCTP <=> ADP + dCDP  (cytosol)
   Genes: 883167.4.1739_17.peg

14. Cytidylate Kinase (dCMP), EC 2.7.4.13, 2.7.4.14, 2.7.4.25
   ATP + dCMP <=> ADP + dCDP  (cytosol)
   Genes: cmk or HMPREF9177_RS01525

15. Nucleoside-Diphosphate Kinase (ATP:dCDP), EC 2.7.4.6
   ATP + dCDP <=> ADP + dCTP  (cytosol)
   Genes: HMPREF9177_RS02835 or ndk

16. Ribonucleoside-Diphosphate Reductase (CDP), EC 1.17.4.1
   CDP + Reduced thioredoxin => dCDP + Water + Oxidized thioredoxin  (cytosol)
   Genes: HMPREF9177_RS09145 and HMPREF9177_RS03575 and HMPREF9177_RS03585

17. Deoxyguanylate Kinase (dGMP:ATP), EC 2.7.4.12, 2.7.4.13, 2.7.4.8
   ATP + dGMP <=> ADP + dGDP  (cytosol)
   Genes: (WP_003073678.1 or HMPREF9177_RS04885) or (WP_003073678.1 or HMPREF9177_RS04885)

18. adenylate kinase (dGTP)
   AMP + dGTP <=> ADP + dGDP  (cytosol)
   Genes: 883167.4.1739_17.peg

19. Nucleoside-Diphosphate Kinase (ATP:dGDP), EC 2.7.4.6
   ATP + dGDP <=> ADP + dGTP  (cytosol)
   Genes: HMPREF9177_RS02835 or ndk

20. Nucleoside triphosphate tripolyhydrolase, EC 3.1.5.1
   dGTP + Water => Deoxyguanosine + triphosphate(5-)  (cytosol)
   Genes: HMPREF9177_RS03945

21. adenylate kinase (Inorganic triphosphate), EC 2.7.4.3
   AMP + triphosphate(5-) <=> ADP + Diphosphate  (cytosol)
   Genes: HMPREF9177_RS08695 or DQN42_RS08665

22. Deoxyuridine Kinase (ATP:Deoxyuridine), EC 2.7.1.145, 2.7.1.21
   ATP + Deoxyuridine => ADP + dUMP + proton  (cytosol)
   Genes: HMPREF9177_RS02370 or WP_003072701.1

23. Thymidylate Synthase, EC 2.1.1.45
   dUMP + 5,10-Methylenetetrahydrofolate => 7,8-Dihydrofolate + dTMP  (cytosol)
   Genes: 883167.4.604_20.peg

24. DTMP Kinase, EC 2.7.4.12, 2.7.4.13, 2.7.4.9
   ATP + dTMP => ADP + dTDP  (cytosol)
   Genes: HMPREF9177_RS04480 or WP_003073500.1

25. adenylate kinase (dTTP)
   AMP + dTTP <=> ADP + dTDP  (cytosol)
   Genes: 883167.4.1739_17.peg

26. Nucleoside-Diphosphate Kinase (ATP:dTDP), EC 2.7.4.6
   ATP + dTDP <=> ADP + dTTP  (cytosol)
   Genes: HMPREF9177_RS02835 or ndk

27. ATP:dUMP Phosphotransferase, EC 3.2.1.18
   ATP + dUMP <=> ADP + dUDP  (cytosol)
   Genes: (HMPREF9177_RS04885 or WP_003073678.1) or WP_003073500.1

28. adenylate kinase (dUTP)
   AMP + dUTP <=> ADP + dUDP  (cytosol)
   Genes: 883167.4.1739_17.peg

29. Nucleoside-Diphosphate Kinase (ATP:dUDP), EC 2.7.4.6
   ATP + dUDP <=> ADP + dUTP  (cytosol)
   Genes: HMPREF9177_RS02835 or ndk

30. Deoxyuridine Phosphorylase, EC 2.4.2.1, 2.4.2.2, 2.4.2.3, 2.4.2.4
   Deoxyuridine + hydrogenphosphate <=> 2-Deoxy-D-ribose 1-phosphate + uracil  (cytosol)
   Genes: (HMPREF9177_RS03445 or HMPREF9177_RS03440) or (WP_003072844.1 or HMPREF9177_RS02720) or (WP_037584528.1 or DQN42_RS03515)

31. Inosine hydrolase, EC 3.2.2.8
   Water + Inosine => Hypoxanthine + D-ribose  (cytosol)
   Genes: WP_003072584.1

32. Nucleoside-Diphosphate Kinase (ATP:GDP), EC 2.7.4.6
   ATP + GDP <=> ADP + GTP  (cytosol)
   Genes: HMPREF9177_RS02835 or ndk

33. Nucleoside-Diphosphate Kinase (ATP:DIDP), EC 2.7.4.6
   ATP + dIDP <=> ADP + dITP(4-)  (cytosol)
   Genes: ndk

34. Nucleoside-Diphosphate Kinase (ATP:UDP), EC 2.7.4.6
   ATP + UDP <=> ADP + UTP  (cytosol)
   Genes: 883167.4.580_16.peg

35. CTP Synthase (NH3), EC 6.3.4.2
   ATP + Ammonium + UTP => ADP + CTP + 2 proton + hydrogenphosphate  (cytosol)
   Genes: HMPREF9177_RS06695

36. UTPcytidine 5-phosphotransferase, EC 2.7.1.48
   Cytidine + UTP => CMP + proton + UDP  (cytosol)
   Genes: HMPREF9177_RS01565 or WP_003072404.1

37. ribonucleoside-triphosphate reductase (UTP), EC 1.17.4.2
   Reduced thioredoxin + UTP => dUTP + Water + Oxidized thioredoxin  (cytosol)
   Genes: HMPREF9177_RS08950

38. Uridine triphosphate:AMP phosphotransferase, EC 2.7.4.10
   AMP + UTP <=> ADP + UDP  (cytosol)
   Genes: 883167.4.1739_17.peg

39. ATP:nucleoside-phosphate phosphotransferase
   ATP + Nucleoside phosphate <=> ADP + Nucleoside diphosphate  (cytosol)
   Genes: HMPREF9177_RS04885 or WP_003073678.1

40. Purine-Nucleoside Phosphorylase (Adenosine), EC 2.4.2.1
   Adenosine + hydrogenphosphate <=> Adenine + alpha-D-Ribose 1-phosphate  (cytosol)
   Genes: (HMPREF9177_RS03445 or HMPREF9177_RS03440) or (DQN42_RS03515 or WP_037584528.1)

41. Purine-Nucleoside Phosphorylase (Xanthosine), EC 2.4.2.-, 2.4.2.1
   hydrogenphosphate + xanthosine <=> alpha-D-Ribose 1-phosphate + Xanthine  (cytosol)
   Genes: (HMPREF9177_RS03445 or HMPREF9177_RS03440) or (WP_037584528.1 or DQN42_RS03515)

42. Ribonucleoside-Diphosphate Reductase (ADP), EC 1.17.4.1
   ADP + Reduced thioredoxin => dADP + Water + Oxidized thioredoxin  (cytosol)
   Genes: HMPREF9177_RS03575 and HMPREF9177_RS09145 and HMPREF9177_RS03585

43. adenylate kinase (dATP)
   AMP + dATP <=> ADP + dADP  (cytosol)
   Genes: 883167.4.1739_17.peg

44. guanylate kinase (GMPdATP), EC 2.7.4.8
   dATP + GMP <=> dADP + GDP  (cytosol)
   Genes: WP_003073678.1 or HMPREF9177_RS04885

45. Nucleoside-Diphosphate Kinase (ATP:dADP), EC 2.7.4.6
   ATP + dADP <=> ADP + dATP  (cytosol)
   Genes: HMPREF9177_RS02835 or ndk

46. ATP:AMP Phosphotransferase Ec:2.7.4.11
   ATP + dAMP(2-) <=> ADP + dADP  (cytosol)
   Genes: DQN42_RS08665 or HMPREF9177_RS08695

47. Ribonucleoside-Diphosphate Reductase (GDP), EC 1.17.4.1
   GDP + Reduced thioredoxin => dGDP + Water + Oxidized thioredoxin  (cytosol)
   Genes: HMPREF9177_RS03585 and HMPREF9177_RS03575 and HMPREF9177_RS09145

48. Ribonucleoside-Diphosphate Reductase (UDP), EC 1.17.4.1
   Reduced thioredoxin + UDP => dUDP + Water + Oxidized thioredoxin  (cytosol)
   Genes: HMPREF9177_RS03575 and HMPREF9177_RS09145 and HMPREF9177_RS03585

49. ribonucleoside-triphosphate reductase (ATP), EC 1.17.4.2
   ATP + Reduced thioredoxin => dATP + Water + Oxidized thioredoxin  (cytosol)
   Genes: HMPREF9177_RS08950

50. ribonucleoside-triphosphate reductase (GTP), EC 1.17.4.2
   GTP + Reduced thioredoxin => dGTP + Water + Oxidized thioredoxin  (cytosol)
   Genes: HMPREF9177_RS08950

51. Thymidine Kinase (ATP:Thymidine), EC 2.7.1.145, 2.7.1.21
   ATP + Thymidine => ADP + dTMP + proton  (cytosol)
   Genes: HMPREF9177_RS02370 or WP_003072701.1

52. UMP Kinase, EC 2.7.4.14, 2.7.4.22, 2.7.4.4
   ATP + UMP <=> ADP + UDP  (cytosol)
   Genes: (DQN42_RS08665 or HMPREF9177_RS08695) or (WP_003073678.1 or HMPREF9177_RS04885)

53. Adenylosuccinate Synthase, EC 6.3.4.4
   L-aspartate + GTP + IMP => N6-(1,2-Dicarboxyethyl)-AMP + GDP + 2 proton + hydrogenphosphate  (cytosol)
   Genes: 883167.4.1544.peg

54. ITPcytidine 5-phosphotransferase, EC 2.7.4.14
   Cytidine + ITP(3-) => CMP + proton + IDP(3-)  (cytosol)
   Genes: HMPREF9177_RS01525 or cmk

55. Nucleoside-Diphosphate Kinase (ATP:IDP), EC 2.7.4.6
   ATP + IDP(3-) <=> ADP + ITP(3-)  (cytosol)
   Genes: HMPREF9177_RS02835 or ndk

56. Guanylate Kinase (GMP:ATP), EC 2.7.4.8
   ATP + GMP <=> ADP + GDP  (cytosol)
   Genes: (HMPREF9177_RS04885 or WP_003073678.1) or (HMPREF9177_RS04885 or WP_003073678.1)

57. GMP Reductase, EC 1.7.1.7
   GMP + 2 proton + Nicotinamide adenine dinucleotide phosphate - reduced => IMP + Nicotinamide adenine dinucleotide phosphate + Ammonium  (cytosol)
   Genes: 883167.4.492.peg

58. IMP Dehydrogenase, EC 1.1.1.205
   Water + IMP + Nicotinamide adenine dinucleotide => proton + Nicotinamide adenine dinucleotide - reduced + Xanthosine 5-phosphate  (cytosol)
   Genes: 883167.4.480_19.peg

59. GMP Synthase, EC 6.3.5.2
   ATP + L-glutamine + Water + Xanthosine 5-phosphate => AMP + L-glutamate + GMP + 2 proton + Diphosphate  (cytosol)
   Genes: 883167.4.1907_17.peg